Purine metabolism in an organism that the file does not name
Subsystem of halo_keggmodel_40 (Halo-GEM), a genome-scale metabolic model of an organism that the file does not name. It holds 83 reactions and 68 genes.

reaction | equation | compartment | EC | gene rule | PMID
R00086: ATP phosphohydrolase | H2O + ATP => ADP + Orthophosphate | system | 3.6.1.3, 3.6.1.5, 3.6.1.8, 3.6.1.15 | g2411 or g1114 or g3347 or g3419 or g0271 | -
R00087: ATP diphosphohydrolase (diphosphate-forming); | H2O + ATP => Diphosphate + AMP | system | 3.6.1.8, 3.6.1.9 | g0271 | -
R00125: P1,P4-bis(5'-adenosyl)-tetraphosphate nucleotidebisphosphohydrolase | H2O + P1,P4-Bis(5'-adenosyl)tetraphosphate => 2 ADP | system | 3.6.1.41 | g0984 | -
R00127: ATP:AMP phosphotransferase | ATP + AMP <=> 2 ADP | system | 2.7.4.3 | g1134 | -
R00182: AMP phosphoribohydrolase | H2O + AMP => D-Ribose 5-phosphate + Adenine | system | 3.2.2.4 | g2332 | -
R01049: ATP:D-ribose-5-phosphate diphosphotransferase | ATP + D-Ribose 5-phosphate <=> AMP + 5-Phospho-alpha-D-ribose 1-diphosphate | system | 2.7.6.1 | g3159 | -
R00190: AMP:diphosphate phospho-D-ribosyltransferase | Diphosphate + AMP <=> 5-Phospho-alpha-D-ribose 1-diphosphate + Adenine | system | 2.4.2.7, 2.4.2.8 | g3668 or g3683 | -
R01072: 5-phosphoribosylamine:diphosphate phospho-alpha-D-ribosyltransferase (glutamate-amidating) | Diphosphate + L-Glutamate + 5-Phosphoribosylamine <=> H2O + L-Glutamine + 5-Phospho-alpha-D-ribose 1-diphosphate | system | 2.4.2.14 | g3642 | -
R01231: Xanthosine-5'-phosphate:L-glutamine amido-ligase (AMP-forming) | H2O + ATP + L-Glutamine + Xanthosine 5'-phosphate <=> Diphosphate + AMP + L-Glutamate + GMP | system | 6.3.5.2 | g2742 | -
R04463: 5'-Phosphoribosylformylglycinamide:L-glutamine amido-ligase (ADP-forming) | H2O + ATP + L-Glutamine + 5'-Phosphoribosyl-N-formylglycinamide <=> ADP + Orthophosphate + L-Glutamate + 2-(Formamido)-N1-(5'-phosphoribosyl)acetamidine | system | 6.3.5.3 | g1179 | -
R04208: 2-(Formamido)-N1-(5-phosphoribosyl)acetamidine cyclo-ligase (ADP-forming) | ATP + 2-(Formamido)-N1-(5'-phosphoribosyl)acetamidine <=> ADP + Orthophosphate + Aminoimidazole ribotide | system | 6.3.3.1 | g3656 | -
R07404: 5-amino-1-(5-phospho-D-ribosyl)imidazole:carbon-dioxide ligase (ADP-forming) | ATP + HCO3- + Aminoimidazole ribotide <=> ADP + Orthophosphate + 5-Carboxyamino-1-(5-phospho-D-ribosyl)imidazole | system | 6.3.4.18 | g0745 | -
R07405: 5-carboxyamino-1-(5-phospho-D-ribosyl)imidazole carboxymutase | 5-Carboxyamino-1-(5-phospho-D-ribosyl)imidazole <=> 1-(5-Phospho-D-ribosyl)-5-amino-4-imidazolecarboxylate | system | 5.4.99.18 | g0746 | -
R04591: 1-(5-Phosphoribosyl)-5-amino-4-carboxyimidazole:L-aspartate ligase (ADP-forming) | ATP + L-Aspartate + 1-(5-Phospho-D-ribosyl)-5-amino-4-imidazolecarboxylate <=> ADP + Orthophosphate + 1-(5'-Phosphoribosyl)-5-amino-4-(N-succinocarboxamide)-imidazole | system | 6.3.2.6 | g1165 | -
R04559: 1-(5'-Phosphoribosyl)-5-amino-4-(N-succinocarboxamide)-imidazole AMP-lyase | 1-(5'-Phosphoribosyl)-5-amino-4-(N-succinocarboxamide)-imidazole <=> Fumarate + 1-(5'-Phosphoribosyl)-5-amino-4-imidazolecarboxamide | system | 4.3.2.2 | g3075 | -
R01083: N6-(1,2-dicarboxyethyl)AMP AMP-lyase (fumarate-forming) | N6-(1,2-Dicarboxyethyl)-AMP <=> AMP + Fumarate | system | 4.3.2.2 | g3075 | -
R04378: 1-(5'-Phosphoribosyl)-5-amino-4-imidazolecarboxamide:pyrophosphate phosphoribosyltransferase | Diphosphate + 1-(5'-Phosphoribosyl)-5-amino-4-imidazolecarboxamide <=> 5-Phospho-alpha-D-ribose 1-diphosphate + 5-Amino-4-imidazolecarboxyamide | system | 2.4.2.7 | g3668 | -
R01132: IMP:diphosphate phospho-D-ribosyltransferase | Diphosphate + IMP <=> 5-Phospho-alpha-D-ribose 1-diphosphate + Hypoxanthine | system | 2.4.2.8 | g3683 | -
R01229: GMP:diphosphate 5-phospho-alpha-D-ribosyltransferase | Diphosphate + GMP <=> 5-Phospho-alpha-D-ribose 1-diphosphate + Guanine | system | 2.4.2.7, 2.4.2.8, 2.4.2.22 | g3668 or g3683 or g3669 | -
R02142: XMP:pyrophosphate phosphoribosyltransferase | Diphosphate + Xanthosine 5'-phosphate <=> 5-Phospho-alpha-D-ribose 1-diphosphate + Xanthine | system | 2.4.2.8, 2.4.2.22 | g3683 or g3669 | -
R01676: Guanine aminohydrolase | H2O + Guanine <=> Ammonia + Xanthine | system | 3.5.4.3 | g2278 or g3712 | -
R01768: hypoxanthine:NAD+ oxidoreductase | H2O + NAD+ + Hypoxanthine <=> NADH + H+ + Xanthine | system | 1.17.1.4 | g2279 or g3714 or g3715 or g2280 | -
R02103: xanthine:NAD+ oxidoreductase | H2O + NAD+ + Xanthine <=> NADH + H+ + Urate | system | 1.17.1.4 | g2279 or g3714 or g3715 or g2280 | -
R02297: Xanthosine:orthophosphate ribosyltransferase | Orthophosphate + Xanthosine <=> Xanthine + alpha-D-Ribose 1-phosphate | system | 2.4.2.1, 2.4.2.- | g2888 | -
R01057: D-Ribose 1,5-phosphomutase | alpha-D-Ribose 1-phosphate <=> D-Ribose 5-phosphate | system | 5.4.2.2, 5.4.2.7 | g0542 or g2889 or g2440 | -
R01561: adenosine:phosphate alpha-D-ribosyltransferase | Orthophosphate + Adenosine <=> Adenine + alpha-D-Ribose 1-phosphate | system | 2.4.2.1 | g2888 | -
R01244: Adenine aminohydrolase | H2O + Adenine <=> Ammonia + Hypoxanthine | system | 3.5.4.2 | g3710 | -
R01863: inosine:phosphate alpha-D-ribosyltransferase | Orthophosphate + Inosine <=> Hypoxanthine + alpha-D-Ribose 1-phosphate | system | 2.4.2.1, 2.4.2.15 | g2888 | -
R02748: Deoxyinosine:orthophosphate ribosyltransferase | Orthophosphate + Deoxyinosine <=> Hypoxanthine + 2-Deoxy-D-ribose 1-phosphate | system | 2.4.2.1, 2.4.2.4 | g2888 | -
R01969: Deoxyguanosine:orthophosphate ribosyltransferase | Orthophosphate + Deoxyguanosine <=> Guanine + 2-Deoxy-D-ribose 1-phosphate | system | 2.4.2.1, 2.4.2.4 | g2888 | -
R02147: guanosine:phosphate alpha-D-ribosyltransferase | Orthophosphate + Guanosine <=> Guanine + alpha-D-Ribose 1-phosphate | system | 2.4.2.1, 2.4.2.15 | g2888 | -
R02557: Deoxyadenosine:orthophosphate ribosyltransferase | Orthophosphate + Deoxyadenosine <=> Adenine + 2-Deoxy-D-ribose 1-phosphate | system | 2.4.2.1 | g2888 | -
R04560: 10-Formyltetrahydrofolate:5'-phosphoribosyl-5-amino-4-imidazolecarboxamide formyltransferase | 10-Formyltetrahydrofolate + 1-(5'-Phosphoribosyl)-5-amino-4-imidazolecarboxamide <=> Tetrahydrofolate + 1-(5'-Phosphoribosyl)-5-formamido-4-imidazolecarboxamide | system | 2.1.2.3 | g0083 | -
R04325: 10-formyltetrahydrofolate:5'-phosphoribosylglycinamide formyltransferase | 10-Formyltetrahydrofolate + 5'-Phosphoribosylglycinamide <=> Tetrahydrofolate + 5'-Phosphoribosyl-N-formylglycinamide | system | 2.1.2.2 | g3655 | -
R01127: IMP 1,2-hydrolase (decyclizing) | H2O + IMP <=> 1-(5'-Phosphoribosyl)-5-formamido-4-imidazolecarboxamide | system | 2.1.2.3, 3.5.4.10 | g0083 | -
R00332: ATP:GMP phosphotransferase | ATP + GMP <=> ADP + GDP | system | 2.7.4.8 | g1860 | -
R01227: guanosine 5'-monophosphate phosphohydrolase | H2O + GMP <=> Orthophosphate + Guanosine | system | 3.1.3.5 | g2184 or g1000 or g0621 | -
R01230: Xanthosine-5'-phosphate:ammonia ligase (AMP-forming) | ATP + Ammonia + Xanthosine 5'-phosphate <=> Diphosphate + AMP + GMP | system | 6.3.5.2 | g2742 | -
R00183: adenosine 5'-monophosphate phosphohydrolase | H2O + AMP <=> Orthophosphate + Adenosine | system | 3.1.3.5 | g2184 or g1000 or g0621 | -
R00191: adenosine 3',5'-phosphate 5'-nucleotidohydrolase | H2O + 3',5'-Cyclic AMP => AMP | system | 3.1.4.17, 3.1.4.53 | g0470 | -
R00200: ATP:pyruvate 2-O-phosphotransferase | ATP + Pyruvate <=> ADP + Phosphoenolpyruvate | system | 2.7.1.40 | g1087 or g3400 | -
R00430: GTP:pyruvate 2-O-phosphotransferase | Pyruvate + GTP <=> GDP + Phosphoenolpyruvate | system | 2.7.1.40 | g1087 or g3400 | -
R01138: dATP:pyruvate 2-O-phosphotransferase | Pyruvate + dATP <=> Phosphoenolpyruvate + dADP | system | 2.7.1.40 | g1087 or g3400 | -
R01858: dGTP:pyruvate 2-O-phosphotransferase | Pyruvate + dGTP <=> Phosphoenolpyruvate + dGDP | system | 2.7.1.40 | g1087 or g3400 | -
R01857: ATP:dGDP phosphotransferase | ATP + dGDP <=> ADP + dGTP | system | 2.7.4.6 | g2611 | -
R01855: 2'-Deoxyguanosine 5'-triphosphate diphosphohydrolase | H2O + dGTP => Diphosphate + dGMP | system | 3.6.1.- | g1918 | -
R01968: 2'-deoxyguanosine 5'-monophosphate phosphohydrolase | H2O + dGMP <=> Orthophosphate + Deoxyguanosine | system | 3.1.3.5, 3.1.3.89 | g2184 or g1000 or g0621 | -
R02090: ATP:dGMP phosphotransferase | ATP + dGMP <=> ADP + dGDP | system | 2.7.4.8, 2.7.4.12 | g1860 | -
R02019: 2'-Deoxyguanosine 5'-diphosphate:oxidized-thioredoxin 2'-oxidoreductase | H2O + Thioredoxin disulfide + dGDP <=> GDP + Thioredoxin | system | 1.17.4.1 | g2066 or g0304 or g0303 | -
R02017: 2'-Deoxyadenosine 5'-diphosphate:oxidized-thioredoxin 2'-oxidoreductase | H2O + dADP + Thioredoxin disulfide <=> ADP + Thioredoxin | system | 1.17.4.1 | g2066 or g0304 or g0303 | -
R01856: dGTP triphosphohydrolase | H2O + dGTP => Deoxyguanosine + Triphosphate | system | 3.1.5.1 | g1971 | -
R01137: ATP:dADP phosphotransferase | ATP + dADP <=> ADP + dATP | system | 2.7.4.6 | g2611 | -
R01547: ATP:dAMP phosphotransferase | ATP + dAMP <=> ADP + dADP | system | 2.7.4.3, 2.7.4.11 | g1134 | -
R00330: ATP:GDP phosphotransferase | ATP + GDP <=> ADP + GTP | system | 2.7.4.6 | g2611 | -
R00426: GTP diphosphohydrolase (diphosphate-forming); | H2O + GTP => Diphosphate + GMP | system | 3.6.1.8, 3.6.1.- | g1918 or g0271 | -
R00429: ATP:GTP 3'-diphosphotransferase | ATP + GTP => AMP + Guanosine 3'-diphosphate 5'-triphosphate | system | 2.7.6.5 | g0272 or g1858 or g1857 | -
R03409: guanosine 3'-diphosphate 5'-triphosphate 5'-phosphohydrolase | H2O + Guanosine 3'-diphosphate 5'-triphosphate <=> Orthophosphate + Guanosine 3',5'-bis(diphosphate) | system | 3.6.1.11, 3.6.1.40 | g2478 | -
R00336: guanosine-3',5'-bis(diphosphate) 3'-diphosphohydrolase | H2O + Guanosine 3',5'-bis(diphosphate) <=> Diphosphate + GDP | system | 3.1.7.2 | g1858 or g1857 | -
R00529: ATP:sulfate adenylyltransferase | ATP + Sulfate <=> Diphosphate + Adenylyl sulfate | system | 2.7.7.4 | g0550 or g0468 or g0551 or g0469 | -
R00509: ATP:adenylylsulfate 3'-phosphotransferase | ATP + Adenylyl sulfate <=> ADP + 3'-Phosphoadenylyl sulfate | system | 2.7.1.25 | g0550 or g0468 | -
R00722: ATP:IDP phosphotransferase | ATP + IDP <=> ADP + ITP | system | 2.7.4.6 | g2611 | -
R00720: Inosine 5'-triphosphate pyrophosphohydrolase | H2O + ITP => Diphosphate + IMP | system | 3.6.1.8, 3.6.1.66, 3.6.1.- | g1918 or g0271 | -
R01126: inosine 5'-monophosphate phosphohydrolase | H2O + IMP <=> Orthophosphate + Inosine | system | 3.1.3.5, 3.1.3.99 | g2184 or g1000 or g0621 | -
R01130: IMP:NAD+ oxidoreductase | H2O + NAD+ + IMP <=> NADH + H+ + Xanthosine 5'-phosphate | system | 1.1.1.205 | g2741 | -
R02719: xanthosine 5'-phosphate phosphohydrolase | H2O + Xanthosine 5'-phosphate <=> Orthophosphate + Xanthosine | system | 3.1.3.5 | g2184 or g1000 or g0621 | -
R01135: IMP:L-aspartate ligase (GDP-forming) | GTP + L-Aspartate + IMP <=> Orthophosphate + GDP + N6-(1,2-Dicarboxyethyl)-AMP | system | 6.3.4.4 | g0425 | -
R01054: ADP-ribose ribophosphohydrolase | H2O + ADP-ribose => AMP + D-Ribose 5-phosphate | system | 3.6.1.13, 3.6.1.21, 3.6.1.53, 3.6.1.- | g0622 | -
R02088: 2'-deoxyadenosine 5'-monophosphate phosphohydrolase | H2O + dAMP <=> Orthophosphate + Deoxyadenosine | system | 3.1.3.5, 3.1.3.89 | g2184 or g1000 or g0621 | -
R02720: XTP pyrophosphohydrolase; | H2O + XTP => Diphosphate + Xanthosine 5'-phosphate | system | 3.6.1.66, 3.6.1.- | g1918 | -
R03530: ATP:dIDP phosphotransferase | ATP + dIDP <=> ADP + dITP | system | 2.7.4.6 | g2611 | -
R03531: 2'-Deoxyinosine-5'-triphosphate pyrophosphohydrolase; | H2O + dITP => Diphosphate + 2'-Deoxyinosine 5'-phosphate | system | 3.6.1.66, 3.6.1.- | g1918 | -
R03537: 2',3'-Cyclic AMP 3'-nucleotidohydrolase | H2O + 2',3'-Cyclic AMP => 3'-AMP | system | 3.1.4.16 | g2184 | -
R01562: adenosine 3'-phosphate phosphohydrolase | H2O + 3'-AMP => Orthophosphate + Adenosine | system | 3.1.3.6 | g2184 | -
R04144: 5-Phospho-D-ribosylamine:glycine ligase (ADP-forming) | ATP + Glycine + 5-Phosphoribosylamine <=> ADP + Orthophosphate + 5'-Phosphoribosylglycinamide | system | 6.3.4.13 | g0687 | -
R05135: 2',3'-Cyclic GMP 3'-nucleotidohydrolase | H2O + 2',3'-Cyclic GMP => Guanosine 3'-phosphate | system | 3.1.4.16 | g2184 | -
R02148: Guanosine 3'-phosphate phosphohydrolase | H2O + Guanosine 3'-phosphate => Orthophosphate + Guanosine | system | 3.1.3.6 | g2184 | -
R05554: Ureidoglycine aminohydrolase; | H2O + (S)-Ureidoglycine <=> Ammonia + (S)-Ureidoglycolate | system | 3.5.3.26 | g1090 | -
R00776: (S)-ureidoglycolate urea-lyase (glyoxylate-forming) | (S)-Ureidoglycolate <=> Glyoxylate + Urea | system | 4.3.2.3 | g1089 | -
R00131: Urea amidohydrolase | H2O + Urea <=> CO2 + 2 Ammonia | system | 3.5.1.5 | g1696 or g1697 or g1698 | -
R06604: 5-hydroxy-2-oxo-4-ureido-2,5-dihydro-1H-imidazole-5-carboxylate carboxy-lyase [(S)-allantoin-forming] | 5-Hydroxy-2-oxo-4-ureido-2,5-dihydro-1H-imidazole-5-carboxylate <=> CO2 + (S)-Allantoin | system | 4.1.1.97 | g1098 or g3368 | -
R02425: (S)-allantoin amidohydrolase | H2O + (S)-Allantoin <=> Allantoate | system | 3.5.2.5 | g1091 | -
R03925: allantoin racemase | (S)-Allantoin <=> (R)(-)-Allantoin | system | 5.1.99.3 | g1092 | -
R11617: oxamate amidohydrolase | H2O + Oxamate <=> Ammonia + Oxalate | system | 3.5.1.126 | g3105 | -

Genes: g2411, g1114, g3347, g3419, g0271, g0984, g1134, g1696, g1697, g1698, g2332, g2184, g1000, g0621, g3668, g3683, g0470, g1087, g3400, g2611, g1860, g1858, g1857, g1918, g0272, g0550, g0468, g0551, g0469, g1089, g3159, g0622, g0542, g2889, g2440, g3642, g3075, g0083, g2741, g0425, g3669, g2742, g3710, g2888, g2278, g3712, g2279, g3714, g3715, g2280, g1971, g2066, g0304, g0303, g1091, g2478, g1092, g0687, g3656, g3655, g1179, g1165, g1090, g1098, g3368, g0745, g0746, g3105